AGORA2 Helicobacter pylori J99: Cholesterol metabolism
Organism: Helicobacter pylori J99
3 reactions and 2 genes.
Reactions are grouped by the subsystem they have in other AGORA2 strains.

- Dimethylallyl diphosphate + Isopentenyl diphosphate -> Geranyl diphosphate + Diphosphate in the cytoplasm. Dimethylallyltranstransferase (EC 2.5.1.1), encoded by unknown genes and YH61_RS00430 and unknown gene.
- Geranyl diphosphate + Isopentenyl diphosphate -> Farnesyl diphosphate + Diphosphate in the cytoplasm. Geranyltranstransferase (EC 2.5.1.10), encoded by (YH61_RS00430 and unknown genes or YH61_RS00430.
- Farnesyl diphosphate + Isopentenyl diphosphate -> Diphosphate + trans,trans,cis-Geranylgeranyl diphosphate in the cytoplasm. Farnesyltranstransferase (Trans, Trans, Cis-Geranylgeranyl Diphosphate-Generating) (EC 2.5.1.-), encoded by YH61_RS06760.